One subsystem of 135 (SBRG/bigg_models), a genome-scale metabolic model of an organism or community that the file does not name: 132 reactions and 49 genes.

1. 3-oxoacyl-[acyl-carrier-protein] reductase (n-C4:0), EC 1.1.1.100
   Acetoacetyl-ACP + H+ + NADPH ⇌ NADP+ + (3R)-3-Hydroxyacyl-[acyl-carrier protein]  (cytosol)
   Genes: ECIAI1_1128

2. 3-hydroxyacyl-[acyl-carrier-protein] dehydratase (n-C4:0), EC 4.2.1.58
   (3R)-3-Hydroxyacyl-[acyl-carrier protein] → But-2-enoyl-[acyl-carrier protein] + H2O  (cytosol)
   Genes: ECIAI1_0995 or ECIAI1_0180

3. Enoyl-[acyl-carrier-protein] reductase (NADH) (n-C4:0), EC 2.3.1.-
   H+ + But-2-enoyl-[acyl-carrier protein] + NADH → Butyryl-ACP (n-C4:0ACP) + NAD+  (cytosol)
   Genes: ECIAI1_1313

4. 3-oxoacyl-[acyl-carrier-protein] synthase (n-C6:0), EC 2.3.1.86
   Butyryl-ACP (n-C4:0ACP) + H+ + Malonyl-[acyl-carrier protein] → acyl carrier protein + CO2 + 3-Oxohexanoyl-[acyl-carrier protein]  (cytosol)
   Genes: ECIAI1_1130 or ECIAI1_2400

5. 3-oxoacyl-[acyl-carrier-protein] reductase (n-C6:0), EC 1.1.1.100, 2.3.1.-, 2.3.1.85
   H+ + 3-Oxohexanoyl-[acyl-carrier protein] + NADPH ⇌ NADP+ + (R)-3-Hydroxyhexanoyl-[acyl-carrier protein]  (cytosol)
   Genes: ECIAI1_1128

6. 3-hydroxyacyl-[acyl-carrier-protein] dehydratase (n-C6:0), EC 2.3.1.-, 2.3.1.85, 2.3.1.86
   (R)-3-Hydroxyhexanoyl-[acyl-carrier protein] → trans-Hex-2-enoyl-[acyl-carrier protein] + H2O  (cytosol)
   Genes: ECIAI1_0995 or ECIAI1_0180

7. Enoyl-[acyl-carrier-protein] reductase (NADH) (n-C6:0), EC 2.3.1.-
   H+ + trans-Hex-2-enoyl-[acyl-carrier protein] + NADH → NAD+ + Hexanoyl-ACP (n-C6:0ACP)  (cytosol)
   Genes: ECIAI1_1313

8. 3-oxoacyl-[acyl-carrier-protein] synthase (n-C8:0), EC 2.3.1.86
   H+ + Hexanoyl-ACP (n-C6:0ACP) + Malonyl-[acyl-carrier protein] → acyl carrier protein + CO2 + 3-Oxooctanoyl-[acyl-carrier protein]  (cytosol)
   Genes: ECIAI1_2400 or ECIAI1_1130

9. 3-oxoacyl-[acyl-carrier-protein] reductase (n-C8:0), EC 1.1.1.100, 2.3.1.-, 2.3.1.85
   H+ + NADPH + 3-Oxooctanoyl-[acyl-carrier protein] ⇌ (R)-3-Hydroxyoctanoyl-[acyl-carrier protein] + NADP+  (cytosol)
   Genes: ECIAI1_1128

10. 3-hydroxyacyl-[acyl-carrier-protein] dehydratase (n-C8:0), EC 2.3.1.-, 2.3.1.85, 2.3.1.86
   (R)-3-Hydroxyoctanoyl-[acyl-carrier protein] → trans-Oct-2-enoyl-[acyl-carrier protein] + H2O  (cytosol)
   Genes: ECIAI1_0995 or ECIAI1_0180

11. Enoyl-[acyl-carrier-protein] reductase (NADH) (n-C8:0), EC 2.3.1.-
   H+ + NADH + trans-Oct-2-enoyl-[acyl-carrier protein] → NAD+ + Octanoyl-ACP (n-C8:0ACP)  (cytosol)
   Genes: ECIAI1_1313

12. 3-oxoacyl-[acyl-carrier-protein] synthase (n-C10:0), EC 2.3.1.86
   Octanoyl-ACP (n-C8:0ACP) + H+ + Malonyl-[acyl-carrier protein] → CO2 + acyl carrier protein + 3-Oxodecanoyl-[acyl-carrier protein]  (cytosol)
   Genes: ECIAI1_2400 or ECIAI1_1130

13. 3-oxoacyl-[acyl-carrier-protein] reductase (n-C10:0), EC 1.1.1.100, 2.3.1.-, 2.3.1.85
   3-Oxodecanoyl-[acyl-carrier protein] + H+ + NADPH ⇌ (R)-3-Hydroxydecanoyl-[acyl-carrier protein] + NADP+  (cytosol)
   Genes: ECIAI1_1128

14. 3-hydroxyacyl-[acyl-carrier-protein] dehydratase (n-C10:0), EC 2.3.1.-, 2.3.1.85, 2.3.1.86
   (R)-3-Hydroxydecanoyl-[acyl-carrier protein] → H2O + trans-Dec-2-enoyl-[acyl-carrier protein]  (cytosol)
   Genes: ECIAI1_0995 or ECIAI1_0180

15. Enoyl-[acyl-carrier-protein] reductase (NADH) (n-C10:0), EC 2.3.1.-
   trans-Dec-2-enoyl-[acyl-carrier protein] + H+ + NADH → NAD+ + Decanoyl-ACP (n-C10:0ACP)  (cytosol)
   Genes: ECIAI1_1313

16. 3-oxoacyl-[acyl-carrier-protein] synthase (n-C12:0), EC 2.3.1.86
   H+ + Malonyl-[acyl-carrier protein] + Decanoyl-ACP (n-C10:0ACP) → 3-Oxododecanoyl-[acyl-carrier protein] + acyl carrier protein + CO2  (cytosol)
   Genes: ECIAI1_1130 or ECIAI1_2400

17. 3-oxoacyl-[acyl-carrier-protein] reductase (n-C12:0), EC 1.1.1.100, 2.3.1.-, 2.3.1.85
   3-Oxododecanoyl-[acyl-carrier protein] + H+ + NADPH ⇌ (R)-3-Hydroxydodecanoyl-[acyl-carrier protein] + NADP+  (cytosol)
   Genes: ECIAI1_1128

18. 3-hydroxyacyl-[acyl-carrier-protein] dehydratase (n-C12:0), EC 2.3.1.-, 2.3.1.85, 2.3.1.86
   (R)-3-Hydroxydodecanoyl-[acyl-carrier protein] → H2O + trans-Dodec-2-enoyl-[acyl-carrier protein]  (cytosol)
   Genes: ECIAI1_0180 or ECIAI1_0995

19. Enoyl-[acyl-carrier-protein] reductase (NADH) (n-C12:0), EC 2.3.1.-
   H+ + trans-Dodec-2-enoyl-[acyl-carrier protein] + NADH → NAD+ + Dodecanoyl-ACP (n-C12:0ACP)  (cytosol)
   Genes: ECIAI1_1313

20. 3-oxoacyl-[acyl-carrier-protein] synthase (n-C14:0), EC 2.3.1.86
   Dodecanoyl-ACP (n-C12:0ACP) + Malonyl-[acyl-carrier protein] + H+ → acyl carrier protein + 3-Oxotetradecanoyl-[acyl-carrier protein] + CO2  (cytosol)
   Genes: ECIAI1_2400 or ECIAI1_1130

21. 3-oxoacyl-[acyl-carrier-protein] reductase (n-C14:0), EC 1.1.1.100, 2.3.1.-, 2.3.1.85
   H+ + 3-Oxotetradecanoyl-[acyl-carrier protein] + NADPH ⇌ NADP+ + (R)-3-Hydroxytetradecanoyl-[acyl-carrier protein]  (cytosol)
   Genes: ECIAI1_1128

22. 3-hydroxyacyl-[acyl-carrier-protein] dehydratase (n-C14:0), EC 2.3.1.-, 2.3.1.85, 2.3.1.86
   (R)-3-Hydroxytetradecanoyl-[acyl-carrier protein] → trans-Tetradec-2-enoyl-[acyl-carrier protein] + H2O  (cytosol)
   Genes: ECIAI1_0995 or ECIAI1_0180

23. Enoyl-[acyl-carrier-protein] reductase (NADH) (n-C14:0), EC 2.3.1.-
   H+ + NADH + trans-Tetradec-2-enoyl-[acyl-carrier protein] → NAD+ + Myristoyl-ACP (n-C14:0ACP)  (cytosol)
   Genes: ECIAI1_1313

24. 3-oxoacyl-[acyl-carrier-protein] synthase (n-C16:0), EC 2.3.1.86
   Myristoyl-ACP (n-C14:0ACP) + Malonyl-[acyl-carrier protein] + H+ → 3-Oxohexadecanoyl-[acyl-carrier protein] + CO2 + acyl carrier protein  (cytosol)
   Genes: ECIAI1_2400 or ECIAI1_1130

25. 3-oxoacyl-[acyl-carrier-protein] reductase (n-C16:0), EC 1.1.1.100, 2.3.1.-, 2.3.1.85
   3-Oxohexadecanoyl-[acyl-carrier protein] + H+ + NADPH ⇌ NADP+ + R-3-hydroxypalmitoyl-[acyl-carrier protein]  (cytosol)
   Genes: ECIAI1_1128

26. 3-hydroxyacyl-[acyl-carrier-protein] dehydratase (n-C16:0), EC 2.3.1.-, 2.3.1.85, 2.3.1.86
   R-3-hydroxypalmitoyl-[acyl-carrier protein] → trans-Hexadec-2-enoyl-[acyl-carrier protein] + H2O  (cytosol)
   Genes: ECIAI1_0995 or ECIAI1_0180

27. Enoyl-[acyl-carrier-protein] reductase (NADH) (n-C16:0), EC 1.3.1.9
   trans-Hexadec-2-enoyl-[acyl-carrier protein] + H+ + NADH → NAD+ + Palmitoyl-ACP (n-C16:0ACP)  (cytosol)
   Genes: ECIAI1_1313

28. 3-oxoacyl-[acyl-carrier-protein] synthase (n-C18:0), EC 2.3.1.41
   Palmitoyl-ACP (n-C16:0ACP) + H+ + Malonyl-[acyl-carrier protein] → 3-Oxooctadecanoyl-[acyl-carrier protein] + acyl carrier protein + CO2  (cytosol)
   Genes: ECIAI1_1130 or ECIAI1_2400

29. 3-oxoacyl-[acyl-carrier-protein] reductase (n-C18:0), EC 1.1.1.100
   NADPH + H+ + 3-Oxooctadecanoyl-[acyl-carrier protein] ⇌ NADP+ + (R)-3-Hydroxyoctadecanoyl-[acyl-carrier protein]  (cytosol)
   Genes: ECIAI1_1128

30. 3-hydroxyacyl-[acyl-carrier-protein] dehydratase (n-C18:0), EC 2.3.1.-, 4.2.1.-, 4.2.1.61
   (R)-3-Hydroxyoctadecanoyl-[acyl-carrier protein] → trans-octadec-2-enoyl-[acyl-carrier protein] + H2O  (cytosol)
   Genes: ECIAI1_0995 or ECIAI1_0180

31. Enoyl-[acyl-carrier-protein] reductase (NADH) (n-C18:0), EC 1.3.1.9
   trans-octadec-2-enoyl-[acyl-carrier protein] + H+ + NADH → NAD+ + Octadecanoyl-ACP (n-C18:0ACP)  (cytosol)
   Genes: ECIAI1_1313

32. Enoyl-[acyl-carrier-protein] reductase (NADPH) (n-C18:0), EC 1.3.1.10
   trans-octadec-2-enoyl-[acyl-carrier protein] + H+ + NADPH → Octadecanoyl-ACP (n-C18:0ACP) + NADP+  (cytosol)
   Genes: ECIAI1_1313

33. Acyl-[acyl-carrier-protein] synthetase (n-C14:0), EC 6.2.1.20
   tetradecanoate (n-C14:0) + acyl carrier protein + ATP → Myristoyl-ACP (n-C14:0ACP) + AMP + Diphosphate  (cytosol)
   Genes: ECIAI1_2945 and ECIAI1_1129

34. Fatty-acyl-ACP hydrolase, EC 3.1.2.14
   Myristoyl-ACP (n-C14:0ACP) + H2O → tetradecanoate (n-C14:0) + acyl carrier protein + H+  (cytosol)
   Genes: ECIAI1_0404

35. Acyl-[acyl-carrier-protein] synthetase  (n-C14:1), EC 6.2.1.20
   tetradecenoate (n-C14:1) + acyl carrier protein + ATP → cis-tetradec-7-enoyl-[acyl-carrier protein] (n-C14:1) + AMP + Diphosphate  (cytosol)
   Genes: ECIAI1_2945 and ECIAI1_1129

36. 3-oxoacyl-[acyl-carrier-protein] synthase (n-C16:1), EC 2.3.1.41
   H+ + cis-tetradec-7-enoyl-[acyl-carrier protein] (n-C14:1) + Malonyl-[acyl-carrier protein] → CO2 + acyl carrier protein + 3-oxo-cis-palm-9-eoyl-[acyl-carrier protein]  (cytosol)
   Genes: ECIAI1_2400

37. 3-oxoacyl-[acyl-carrier-protein] reductase (n-C16:1), EC 1.1.1.100
   H+ + NADPH + 3-oxo-cis-palm-9-eoyl-[acyl-carrier protein] → NADP+ + (R)-3-hydroxy-cis-palm-9-eoyl-[acyl-carrier protein]  (cytosol)
   Genes: ECIAI1_1128

38. 3-hydroxyacyl-[acyl-carrier-protein] dehydratase (n-C16:1), EC 4.2.1.61
   (R)-3-hydroxy-cis-palm-9-eoyl-[acyl-carrier protein] → H2O + trans-3-cis-9-palmitoleoyl-[acyl-carrier protein]  (cytosol)
   Genes: ECIAI1_0180 or ECIAI1_0995

39. Enoyl-[acyl-carrier-protein] reductase (NADH) (n-C16:1), EC 1.3.1.9
   H+ + NADH + trans-3-cis-9-palmitoleoyl-[acyl-carrier protein] → NAD+ + cis-hexadec-9-enoyl-[acyl-carrier protein] (n-C16:1)  (cytosol)
   Genes: ECIAI1_1313

40. 3-oxoacyl-[acyl-carrier-protein] synthase (n-C18:1), EC 2.3.1.179
   H+ + cis-hexadec-9-enoyl-[acyl-carrier protein] (n-C16:1) + Malonyl-[acyl-carrier protein] → 3-oxo-cis-vacc-11-enoyl-[acyl-carrier protein] + acyl carrier protein + CO2  (cytosol)
   Genes: ECIAI1_1130

41. 3-oxoacyl-[acyl-carrier-protein] reductase (n-C18:1), EC 1.1.1.100
   3-oxo-cis-vacc-11-enoyl-[acyl-carrier protein] + H+ + NADPH → (R)-3-hydroxy-cis-vacc-11-enoyl-[acyl-carrier protein] + NADP+  (cytosol)
   Genes: ECIAI1_1128

42. 3-hydroxyacyl-[acyl-carrier-protein] dehydratase (n-C18:1), EC 4.2.1.61
   (R)-3-hydroxy-cis-vacc-11-enoyl-[acyl-carrier protein] → H2O + trans-3-cis-11-vacceoyl-[acyl-carrier protein]  (cytosol)
   Genes: ECIAI1_0995 or ECIAI1_0180

43. Enoyl-[acyl-carrier-protein] reductase (NADH) (n-C18:1), EC 1.3.1.9
   trans-3-cis-11-vacceoyl-[acyl-carrier protein] + H+ + NADH → cis-octadec-11-enoyl-[acyl-carrier protein] (n-C18:1) + NAD+  (cytosol)
   Genes: ECIAI1_1313

44. Enoyl-[acyl-carrier-protein] reductase (NADPH) (n-C18:1), EC 1.3.1.10
   trans-3-cis-11-vacceoyl-[acyl-carrier protein] + H+ + NADPH → cis-octadec-11-enoyl-[acyl-carrier protein] (n-C18:1) + NADP+  (cytosol)
   Genes: ECIAI1_1313

45. Acyl-[acyl-carrier-protein] synthetase  (n-C16:0), EC 6.2.1.20
   acyl carrier protein + ATP + Hexadecanoate (n-C16:0) → AMP + Palmitoyl-ACP (n-C16:0ACP) + Diphosphate  (cytosol)
   Genes: ECIAI1_2945 and ECIAI1_1129

46. Fatty-acyl-ACP hydrolase, EC 3.1.2.14
   Palmitoyl-ACP (n-C16:0ACP) + H2O → acyl carrier protein + H+ + Hexadecanoate (n-C16:0)  (cytosol)
   Genes: ECIAI1_0404

47. Acyl-[acyl-carrier-protein] synthetase  (n-C16:1)
   acyl carrier protein + Hexadecenoate (n-C16:1) + ATP → cis-hexadec-9-enoyl-[acyl-carrier protein] (n-C16:1) + AMP + Diphosphate  (cytosol)
   Genes: ECIAI1_2945 and ECIAI1_1129

48. Fatty-acyl-ACP hydrolase, EC 3.1.2.14
   cis-hexadec-9-enoyl-[acyl-carrier protein] (n-C16:1) + H2O → acyl carrier protein + H+ + Hexadecenoate (n-C16:1)  (cytosol)
   Genes: ECIAI1_0404

49. Acyl-[acyl-carrier-protein] synthetase  (n-C18:1)
   acyl carrier protein + octadecenoate (n-C18:1) + ATP → cis-octadec-11-enoyl-[acyl-carrier protein] (n-C18:1) + Diphosphate + AMP  (cytosol)
   Genes: ECIAI1_2945 and ECIAI1_1129

50. Acyl-[acyl-carrier-protein] synthetase  (n-C18:0), EC 6.2.1.20
   octadecanoate (n-C18:0) + acyl carrier protein + ATP → Octadecanoyl-ACP (n-C18:0ACP) + AMP + Diphosphate  (cytosol)
   Genes: ECIAI1_2945 and ECIAI1_1129

51. Acyl-[acyl-carrier-protein] synthetase  (n-C12:0), EC 6.2.1.
   ATP + acyl carrier protein + Dodecanoate (n-C12:0) → Dodecanoyl-ACP (n-C12:0ACP) + AMP + Diphosphate  (cytosol)
   Genes: ECIAI1_2945 and ECIAI1_1129

52. Fatty-acyl-ACP hydrolase, EC 3.1.2.21
   Dodecanoyl-ACP (n-C12:0ACP) + H2O → acyl carrier protein + Dodecanoate (n-C12:0) + H+  (cytosol)
   Genes: ECIAI1_0404

53. Acyl-[acyl-carrier-protein] synthetase  (n-C10:0), EC 6.2.1.20
   acyl carrier protein + ATP + Decanoate (n-C10:0) → Decanoyl-ACP (n-C10:0ACP) + AMP + Diphosphate  (cytosol)
   Genes: ECIAI1_2945 and ECIAI1_1129

54. Fatty-acyl-ACP hydrolase, EC 3.1.2.21
   Decanoyl-ACP (n-C10:0ACP) + H2O → H+ + acyl carrier protein + Decanoate (n-C10:0)  (cytosol)
   Genes: ECIAI1_0404

55. Acyl-[acyl-carrier-protein] synthetase  (n-C8:0), EC 6.2.1.
   acyl carrier protein + ATP + octanoate (n-C8:0) → Octanoyl-ACP (n-C8:0ACP) + Diphosphate + AMP  (cytosol)
   Genes: ECIAI1_2945 and ECIAI1_1129

56. Fatty-acyl-ACP hydrolase, EC 3.1.2.21
   Octanoyl-ACP (n-C8:0ACP) + H2O → acyl carrier protein + H+ + octanoate (n-C8:0)  (cytosol)
   Genes: ECIAI1_0404

57. Enoyl-[acyl-carrier-protein] reductase (NADPH) (n-C16:1), EC 1.3.1.10
   H+ + NADPH + trans-3-cis-9-palmitoleoyl-[acyl-carrier protein] → NADP+ + cis-hexadec-9-enoyl-[acyl-carrier protein] (n-C16:1)  (cytosol)
   Genes: ECIAI1_1313

58. Fatty-acyl-ACP hydrolase, EC 3.1.2.14
   cis-tetradec-7-enoyl-[acyl-carrier protein] (n-C14:1) + H2O → tetradecenoate (n-C14:1) + acyl carrier protein + H+  (cytosol)
   Genes: ECIAI1_0404

59. Enoyl-[acyl-carrier-protein] reductase (NADPH) (n-C16:0), EC 1.3.1.10
   NADPH + H+ + trans-Hexadec-2-enoyl-[acyl-carrier protein] → NADP+ + Palmitoyl-ACP (n-C16:0ACP)  (cytosol)
   Genes: ECIAI1_1313

60. Enoyl-[acyl-carrier-protein] reductase (NADPH) (n-C14:0), EC 2.3.1.86
   H+ + NADPH + trans-Tetradec-2-enoyl-[acyl-carrier protein] → NADP+ + Myristoyl-ACP (n-C14:0ACP)  (cytosol)
   Genes: ECIAI1_1313

61. Enoyl-[acyl-carrier-protein] reductase (NADPH) (n-C12:0), EC 2.3.1.86
   trans-Dodec-2-enoyl-[acyl-carrier protein] + NADPH + H+ → NADP+ + Dodecanoyl-ACP (n-C12:0ACP)  (cytosol)
   Genes: ECIAI1_1313

62. Enoyl-[acyl-carrier-protein] reductase (NADPH) (n-C10:0), EC 2.3.1.86
   trans-Dec-2-enoyl-[acyl-carrier protein] + H+ + NADPH → Decanoyl-ACP (n-C10:0ACP) + NADP+  (cytosol)
   Genes: ECIAI1_1313

63. Trans-2-decenoyl-ACP isomerase
   trans-Dec-2-enoyl-[acyl-carrier protein] ⇌ cis-dec-3-enoyl-[acyl-carrier protein] (n-C10:1)  (cytosol)
   Genes: ECIAI1_0995

64. 3-oxoacyl-[acyl-carrier-protein] synthase (n-C12:1), EC 2.3.1.41
   H+ + cis-dec-3-enoyl-[acyl-carrier protein] (n-C10:1) + Malonyl-[acyl-carrier protein] → 3-oxo-cis-dodec-5-enoyl-[acyl-carrier protein] + CO2 + acyl carrier protein  (cytosol)
   Genes: ECIAI1_2400

65. 3-oxoacyl-[acyl-carrier-protein] reductase (n-C12:1), EC 1.1.1.100
   3-oxo-cis-dodec-5-enoyl-[acyl-carrier protein] + H+ + NADPH → NADP+ + (R)-3-hydroxy-cis-dodec-5-enoyl-[acyl-carrier protein]  (cytosol)
   Genes: ECIAI1_1128

66. 3-hydroxyacyl-[acyl-carrier-protein] dehydratase (n-C12:1), EC 4.2.1.61
   (R)-3-hydroxy-cis-dodec-5-enoyl-[acyl-carrier protein] → H2O + trans-3-cis-5-dodecenoyl-[acyl-carrier protein]  (cytosol)
   Genes: ECIAI1_0180 or ECIAI1_0995

67. Enoyl-[acyl-carrier-protein] reductase (NADH) (n-C12:1), EC 1.3.1.9
   trans-3-cis-5-dodecenoyl-[acyl-carrier protein] + H+ + NADH → cis-dodec-5-enoyl-[acyl-carrier protein] (n-C12:1) + NAD+  (cytosol)
   Genes: ECIAI1_1313

68. 3-oxoacyl-[acyl-carrier-protein] synthase (n-C14:1), EC 2.3.1.41
   cis-dodec-5-enoyl-[acyl-carrier protein] (n-C12:1) + Malonyl-[acyl-carrier protein] + H+ → 3-oxo-cis-myristol-7-eoyl-[acyl-carrier protein] + CO2 + acyl carrier protein  (cytosol)
   Genes: ECIAI1_2400

69. 3-oxoacyl-[acyl-carrier-protein] reductase (n-C14:1), EC 1.1.1.100
   3-oxo-cis-myristol-7-eoyl-[acyl-carrier protein] + H+ + NADPH → NADP+ + (R)-3-hydroxy-cis-myristol-7-eoyl-[acyl-carrier protein]  (cytosol)
   Genes: ECIAI1_1128

70. 3-hydroxyacyl-[acyl-carrier-protein] dehydratase (n-C14:1), EC 4.2.1.61
   (R)-3-hydroxy-cis-myristol-7-eoyl-[acyl-carrier protein] → H2O + trans-3-cis-7-myristoleoyl-[acyl-carrier protein]  (cytosol)
   Genes: ECIAI1_0995 or ECIAI1_0180

71. Enoyl-[acyl-carrier-protein] reductase (NADH) (n-C14:1), EC 1.3.1.9
   H+ + trans-3-cis-7-myristoleoyl-[acyl-carrier protein] + NADH → NAD+ + cis-tetradec-7-enoyl-[acyl-carrier protein] (n-C14:1)  (cytosol)
   Genes: ECIAI1_1313

72. Enoyl-[acyl-carrier-protein] reductase (NADPH) (n-C14:1), EC 1.3.1.10
   trans-3-cis-7-myristoleoyl-[acyl-carrier protein] + H+ + NADPH → NADP+ + cis-tetradec-7-enoyl-[acyl-carrier protein] (n-C14:1)  (cytosol)
   Genes: ECIAI1_1313

73. Enoyl-[acyl-carrier-protein] reductase (NADPH) (n-C12:1), EC 1.3.1.10
   trans-3-cis-5-dodecenoyl-[acyl-carrier protein] + H+ + NADPH → cis-dodec-5-enoyl-[acyl-carrier protein] (n-C12:1) + NADP+  (cytosol)
   Genes: ECIAI1_1313

74. Enoyl-[acyl-carrier-protein] reductase (NADPH) (n-C8:0), EC 2.3.1.86
   H+ + trans-Oct-2-enoyl-[acyl-carrier protein] + NADPH → Octanoyl-ACP (n-C8:0ACP) + NADP+  (cytosol)
   Genes: ECIAI1_1313

75. Enoyl-[acyl-carrier-protein] reductase (NADPH) (n-C6:0), EC 2.3.1.86
   trans-Hex-2-enoyl-[acyl-carrier protein] + H+ + NADPH → NADP+ + Hexanoyl-ACP (n-C6:0ACP)  (cytosol)
   Genes: ECIAI1_1313

76. Enoyl-[acyl-carrier-protein] reductase (NADPH) (n-C4:0), EC 2.3.1.86
   H+ + But-2-enoyl-[acyl-carrier protein] + NADPH → Butyryl-ACP (n-C4:0ACP) + NADP+  (cytosol)
   Genes: ECIAI1_1313

77. D-alanine-D-alanine ligase (reversible), EC 6.3.2.4
   2 D-Alanine + ATP ⇌ H+ + ADP + Phosphate + D-Alanyl-D-alanine  (cytosol)
   Genes: ECIAI1_0377 or ECIAI1_0091

78. UDP-N-acetylmuramoyl-L-alanyl-D-glutamyl-meso-2,6-diaminopimeloyl-D-alanyl-D-alanine synthetase, EC 6.3.2.10
   UDP-N-acetylmuramoyl-L-alanyl-D-gamma-glutamyl-meso-2,6-diaminopimelate + D-Alanyl-D-alanine + ATP → ADP + Phosphate + UDP-N-acetylmuramoyl-L-alanyl-D-glutamyl-meso-2,6-diaminopimeloyl-D-alanyl-D-alanine + H+  (cytosol)
   Genes: ECIAI1_0085

79. Phospho-N-acetylmuramoyl-pentapeptide-transferase (meso-2,6-diaminopimelate), EC 2.7.8.13
   Undecaprenyl phosphate + UDP-N-acetylmuramoyl-L-alanyl-D-glutamyl-meso-2,6-diaminopimeloyl-D-alanyl-D-alanine → Undecaprenyl-diphospho-N-acetylmuramoyl-L-alanyl-D-glutamyl-meso-2,6-diaminopimeloyl-D-alanyl-D-alanine + UMP  (cytosol)
   Genes: ECIAI1_0086

80. UDP-N-acetylglucosamine-N-acetylmuramyl-(pentapeptide)pyrophosphoryl-undecaprenol N-acetylglucosamine transferase, EC 2.4.1.227
   Undecaprenyl-diphospho-N-acetylmuramoyl-L-alanyl-D-glutamyl-meso-2,6-diaminopimeloyl-D-alanyl-D-alanine + UDP-N-acetyl-D-glucosamine → H+ + UDP + Undecaprenyl-diphospho-N-acetylmuramoyl-(N-acetylglucosamine)-L-ala-D-glu-meso-2,6-diaminopimeloyl-D-ala-D-ala  (cytosol)
   Genes: ECIAI1_0089

81. Ethanolamine ammonia-lyase, EC 4.3.1.7
   Ethanolamine → Ammonium + Acetaldehyde  (cytosol)
   Genes: ECIAI1_2497 and ECIAI1_2498

82. Fatty-acid-CoA ligase (decanoate transport via vectoral Co-A coupling)
   CoA [cytosol] + H+ [periplasm] + Decanoate (n-C10:0) [periplasm] + ATP [cytosol] → H+ [cytosol] + Diphosphate [cytosol] + AMP [cytosol] + Decanoyl-CoA (n-C10:0CoA) [cytosol]
   Genes: ECIAI1_1874 or ECIAI1_1755

83. Fatty-acid-CoA thioesterase (decanoate), EC 3.1.2.2
   Decanoyl-CoA (n-C10:0CoA) + H2O → CoA + H+ + Decanoate (n-C10:0)  (cytosol)
   Genes: ECIAI1_0456

84. Fatty-acid-CoA ligase (dodecanoate transport via vectoral Co-A coupling)
   CoA [cytosol] + Dodecanoate (n-C12:0) [periplasm] + ATP [cytosol] + H+ [periplasm] → Dodecanoyl-CoA (n-C12:0CoA) [cytosol] + H+ [cytosol] + Diphosphate [cytosol] + AMP [cytosol]
   Genes: ECIAI1_1755 or ECIAI1_1874

85. Fatty-acid-CoA thioesterase (dodecanoate), EC 3.1.2.2
   Dodecanoyl-CoA (n-C12:0CoA) + H2O → H+ + CoA + Dodecanoate (n-C12:0)  (cytosol)
   Genes: ECIAI1_0456

86. Fatty-acid-CoA ligase (tetradecanoate transport via vectoral Co-A coupling)
   tetradecanoate (n-C14:0) [periplasm] + CoA [cytosol] + ATP [cytosol] + H+ [periplasm] → Tetradecanoyl-CoA (n-C14:0CoA) [cytosol] + H+ [cytosol] + Diphosphate [cytosol] + AMP [cytosol]
   Genes: ECIAI1_1755 or ECIAI1_1874

87. Fatty-acid-CoA thioesterase (tetradecanoate), EC 3.1.2.2
   Tetradecanoyl-CoA (n-C14:0CoA) + H2O → tetradecanoate (n-C14:0) + H+ + CoA  (cytosol)
   Genes: ECIAI1_0456

88. Fatty-acid-CoA ligase (tetradecenoate transport via vectoral Co-A coupling)
   tetradecenoate (n-C14:1) [periplasm] + CoA [cytosol] + ATP [cytosol] + H+ [periplasm] → H+ [cytosol] + AMP [cytosol] + Tetradecenoyl-CoA (n-C14:1CoA) [cytosol] + Diphosphate [cytosol]
   Genes: ECIAI1_1755 or ECIAI1_1874

89. Fatty-acid-CoA thioesterase (tetradecenoate)
   Tetradecenoyl-CoA (n-C14:1CoA) + H2O → tetradecenoate (n-C14:1) + H+ + CoA  (cytosol)
   Genes: ECIAI1_0456

90. Fatty-acid-CoA ligase (hexadecanoate transport via vectoral Co-A coupling)
   Hexadecanoate (n-C16:0) [periplasm] + CoA [cytosol] + H+ [periplasm] + ATP [cytosol] → Palmitoyl-CoA (n-C16:0CoA) [cytosol] + Diphosphate [cytosol] + H+ [cytosol] + AMP [cytosol]
   Genes: ECIAI1_1755 or ECIAI1_1874

91. Fatty-acid-CoA thioesterase (hexadecanoate), EC 3.1.2.2, 3.1.2.22
   Palmitoyl-CoA (n-C16:0CoA) + H2O → CoA + H+ + Hexadecanoate (n-C16:0)  (cytosol)
   Genes: ECIAI1_0456

92. Fatty-acid-CoA ligase (hexadecenoate transport via vectoral Co-A coupling)
   CoA [cytosol] + Hexadecenoate (n-C16:1) [periplasm] + ATP [cytosol] + H+ [periplasm] → Hexadecenoyl-CoA (n-C16:1CoA) [cytosol] + H+ [cytosol] + AMP [cytosol] + Diphosphate [cytosol]
   Genes: ECIAI1_1874 or ECIAI1_1755

93. Fatty-acid-CoA thioesterase (hexadecenoate)
   Hexadecenoyl-CoA (n-C16:1CoA) + H2O → Hexadecenoate (n-C16:1) + CoA + H+  (cytosol)
   Genes: ECIAI1_0456

94. Fatty-acid-CoA ligase (octadecanoate transport via vectoral Co-A coupling)
   CoA [cytosol] + octadecanoate (n-C18:0) [periplasm] + ATP [cytosol] + H+ [periplasm] → H+ [cytosol] + Stearoyl-CoA (n-C18:0CoA) [cytosol] + AMP [cytosol] + Diphosphate [cytosol]
   Genes: ECIAI1_1755 or ECIAI1_1874

95. Fatty-acid-CoA thioesterase (octadecanoate), EC 3.1.2.2
   Stearoyl-CoA (n-C18:0CoA) + H2O → octadecanoate (n-C18:0) + CoA + H+  (cytosol)
   Genes: ECIAI1_0456

96. Fatty-acid-CoA ligase (octadecenoate transport via vectoral Co-A coupling)
   octadecenoate (n-C18:1) [periplasm] + CoA [cytosol] + H+ [periplasm] + ATP [cytosol] → Octadecenoyl-CoA (n-C18:1CoA) [cytosol] + Diphosphate [cytosol] + H+ [cytosol] + AMP [cytosol]
   Genes: ECIAI1_1874 or ECIAI1_1755

97. Fatty-acid-CoA thioesterase (octadecenoate)
   Octadecenoyl-CoA (n-C18:1CoA) + H2O → H+ + CoA + octadecenoate (n-C18:1)  (cytosol)
   Genes: ECIAI1_0456

98. Fatty-acid-CoA ligase (hexanoate transport via vectoral Co-A coupling)
   CoA [cytosol] + H+ [periplasm] + ATP [cytosol] + Hexanoate (n-C6:0) [periplasm] → Hexanoyl-CoA (n-C6:0CoA) [cytosol] + AMP [cytosol] + H+ [cytosol] + Diphosphate [cytosol]
   Genes: ECIAI1_1874 or ECIAI1_1755

99. Fatty-acid-CoA thioesterase (hexanoate)
   Hexanoyl-CoA (n-C6:0CoA) + H2O → Hexanoate (n-C6:0) + CoA + H+  (cytosol)
   Genes: ECIAI1_0456

100. Fatty-acid-CoA ligase (octanoate transport via vectoral Co-A coupling)
   octanoate (n-C8:0) [periplasm] + ATP [cytosol] + CoA [cytosol] + H+ [periplasm] → AMP [cytosol] + H+ [cytosol] + Diphosphate [cytosol] + Octanoyl-CoA (n-C8:0CoA) [cytosol]
   Genes: ECIAI1_1874 or ECIAI1_1755

101. Fatty-acid-CoA thioesterase (octanoate)
   Octanoyl-CoA (n-C8:0CoA) + H2O → CoA + octanoate (n-C8:0) + H+  (cytosol)
   Genes: ECIAI1_0456

102. Glucosamine-1-phosphate N-acetyltransferase, EC 2.3.1.157, 2.3.1.4
   D-Glucosamine 1-phosphate + Acetyl-CoA → N-Acetyl-D-glucosamine 1-phosphate + CoA + H+  (cytosol)
   Genes: ECIAI1_3914

103. UDP-N-acetylglucosamine diphosphorylase, EC 2.7.7.23
   UTP + H+ + N-Acetyl-D-glucosamine 1-phosphate → UDP-N-acetyl-D-glucosamine + Diphosphate  (cytosol)
   Genes: ECIAI1_3914

104. UDP-N-acetylglucosamine:undecaprenylphosphate N-acetylglucosamine -1-phosphate transferase
   UDP-N-acetyl-D-glucosamine + Undecaprenyl phosphate → Undecaprenyl diphospho N-acetyl-glucosamine + UMP  (cytosol)
   Genes: ECIAI1_3971

105. UDP-N-acetyl-D-mannosaminuronic acid transferase, EC 2.4.1.180
   Undecaprenyl diphospho N-acetyl-glucosamine + UDP-N-acetyl-D-mannosaminouronate → H+ + UDP + Undecaprenyl-diphospho-N-acetylglucosamine-N-acetylmannosaminuronate  (cytosol)
   Genes: ECIAI1_3982

106. DTDP-N-4-acetamido-4,6-dideoxy-D-galactose transferase, EC 2.4.1.325
   Undecaprenyl-diphospho-N-acetylglucosamine-N-acetylmannosaminuronate + dTDP-4-acetamido-4,6-dideoxy-D-galactose → dTDP + Undecaprenyl-diphospho N-acetylglucosamine-N-acetylmannosaminuronate-N-acetamido-4,6-dideoxy-D-galactose + H+  (cytosol)
   Genes: ECIAI1_3980

107. UDP-N-acetylglucosamine 2-epimerase, EC 5.1.3.14
   UDP-N-acetyl-D-glucosamine ⇌ UDP-N-acetyl-D-mannosamine  (cytosol)
   Genes: ECIAI1_3973

108. UDP-N-acetyl-D-mannosamine oxidoreductase, EC 1.1.1.336
   2 NAD+ + UDP-N-acetyl-D-mannosamine + H2O → 2 NADH + UDP-N-acetyl-D-mannosaminouronate + 3 H+  (cytosol)
   Genes: ECIAI1_3974

109. UDP-N-acetylglucosamine 1-carboxyvinyltransferase, EC 2.5.1.7
   UDP-N-acetyl-D-glucosamine + Phosphoenolpyruvate → UDP-N-acetyl-3-O-(1-carboxyvinyl)-D-glucosamine + Phosphate  (cytosol)
   Genes: ECIAI1_3337

110. UDP-N-acetylenolpyruvoylglucosamine reductase, EC 1.3.1.98
   UDP-N-acetyl-3-O-(1-carboxyvinyl)-D-glucosamine + H+ + NADPH → NADP+ + UDP-N-acetylmuramate  (cytosol)
   Genes: ECIAI1_4189

111. UDP-N-acetylmuramoyl-L-alanine synthetase, EC 6.3.2.8
   L-Alanine + ATP + UDP-N-acetylmuramate → UDP-N-acetylmuramoyl-L-alanine + Phosphate + H+ + ADP  (cytosol)
   Genes: ECIAI1_0090

112. UDP-N-acetylmuramoyl-L-alanyl-D-glutamate synthetase, EC 6.3.2.9
   D-Glutamate + UDP-N-acetylmuramoyl-L-alanine + ATP → Phosphate + H+ + ADP + UDP-N-acetylmuramoyl-L-alanyl-D-glutamate  (cytosol)
   Genes: ECIAI1_0087

113. UDP-N-acetylmuramoyl-L-alanyl-D-glutamyl-meso-2,6-diaminopimelate synthetase, EC 6.3.2.13
   UDP-N-acetylmuramoyl-L-alanyl-D-glutamate + meso-2,6-Diaminoheptanedioate + ATP → Phosphate + ADP + H+ + UDP-N-acetylmuramoyl-L-alanyl-D-gamma-glutamyl-meso-2,6-diaminopimelate  (cytosol)
   Genes: ECIAI1_0084

114. Glucose-1-phosphate thymidylyltransferase, EC 2.7.7.24
   D-Glucose 1-phosphate + H+ + dTTP → dTDPglucose + Diphosphate  (cytosol)
   Genes: ECIAI1_3976

115. DTDPglucose 4,6-dehydratase, EC 4.2.1.46
   dTDPglucose → dTDP-4-dehydro-6-deoxy-D-glucose + H2O  (cytosol)
   Genes: ECIAI1_3975 or ECIAI1_3975

116. DTDP-4-amino-4,6-dideoxy-D-glucose transaminase, EC 2.6.1.59
   L-Glutamate + dTDP-4-dehydro-6-deoxy-D-glucose → dTDP-4-amino-4,6-dideoxy-D-galactose + 2-Oxoglutarate  (cytosol)
   Genes: ECIAI1_3978

117. DTDP-4-amino-4,6-dideoxy-D-glucose acetyltransferase, EC 2.3.1.210
   dTDP-4-amino-4,6-dideoxy-D-galactose + Acetyl-CoA → H+ + CoA + dTDP-4-acetamido-4,6-dideoxy-D-galactose  (cytosol)
   Genes: ECIAI1_3977

118. UTP-glucose-1-phosphate uridylyltransferase (irreversible), EC 2.7.7.64, 2.7.7.9
   D-Glucose 1-phosphate + H+ + UTP → Diphosphate + UDPglucose  (cytosol)
   Genes: ECIAI1_1256

119. UDPglucose 6-dehydrogenase, EC 1.1.1.22
   2 NAD+ + H2O + UDPglucose → 3 H+ + 2 NADH + UDP-D-glucuronate  (cytosol)
   Genes: ECIAI1_2108

120. Glutamine-fructose-6-phosphate transaminase, EC 2.6.1.16
   L-Glutamine + D-Fructose 6-phosphate → L-Glutamate + D-Glucosamine 6-phosphate  (cytosol)
   Genes: ECIAI1_3913

121. Phosphoglucosamine mutase, EC 5.4.2.10
   D-Glucosamine 1-phosphate ⇌ D-Glucosamine 6-phosphate  (cytosol)
   Genes: ECIAI1_3324

122. Glutamate racemase, EC 5.1.1.3
   D-Glutamate ⇌ L-Glutamate  (cytosol)
   Genes: ECIAI1_4177

123. Myo-inositol 1-phosphatase, EC 3.1.3.25
   H2O + 1D-myo-Inositol 1-phosphate → myo-Inositol + Phosphate  (cytosol)
   Genes: ECIAI1_2585

124. Undecaprenyl-diphosphatase
   Undecaprenyl diphosphate + H2O → Phosphate + H+ + Undecaprenyl phosphate  (cytosol)
   Genes: ECIAI1_0880 or ECIAI1_1301 or ECIAI1_3205

125. Undecaprenyl phosphate 4-amino-4-deoxy L-arabinose synthase
   Undecaprenyl phosphate + uridine 5''-diphospho-{beta}-4-deoxy-4-amino-L-arabinose → UDP + undecaprenyl phosphate-4-amino-4-deoxy-L-arabinose  (cytosol)
   Genes: ECIAI1_2330

126. Undecaprenyl-diphosphatase (periplasm)
   Undecaprenyl diphosphate + H2O → Phosphate + Undecaprenyl phosphate + H+  (periplasm)
   Genes: ECIAI1_1301 or ECIAI1_3205 or ECIAI1_0880

127. GDP-4-dehydro-6-deoxy-D-mannose epimerase, EC 5
   GDP-4-dehydro-6-deoxy-D-mannose → GDP-4-oxo-L-fucose  (cytosol)
   Genes: ECIAI1_2127

128. GDP-4-oxo-L-fucose reductase, EC 1.1.1.271
   H+ + GDP-4-oxo-L-fucose + NADPH → GDP-L-fucose + NADP+  (cytosol)
   Genes: ECIAI1_2127

129. GDP-mannose mannosyl hydrolase
   GDP-D-mannose + H2O → GDP + D-Mannose + H+  (cytosol)
   Genes: ECIAI1_2126

130. GDP-mannose phyrophosphatase, EC 3.6.1.-, 3.6.1.21
   GDP-D-mannose + H2O → GMP + 2 H+ + D-Mannose 1-phosphate  (cytosol)
   Genes: ECIAI1_2515

131. Mannose-1-phosphate guanylyltransferase (GDP), EC 2.7.7.22
   H+ + GDP + D-Mannose 1-phosphate → GDP-D-mannose + Phosphate  (cytosol)
   Genes: ECIAI1_2124

132. GDP-D-mannose dehydratase, EC 4.2.1.47
   GDP-D-mannose → H2O + GDP-4-dehydro-6-deoxy-D-mannose  (cytosol)
   Genes: ECIAI1_2128

Genes: ECIAI1_0995, ECIAI1_0180, ECIAI1_1128, ECIAI1_2400, ECIAI1_1130, ECIAI1_2945, ECIAI1_1129, ECIAI1_3980, ECIAI1_3971, ECIAI1_3982, ECIAI1_0377, ECIAI1_0091, ECIAI1_1313, ECIAI1_2497, ECIAI1_2498, ECIAI1_0404, ECIAI1_0456, ECIAI1_1874, ECIAI1_1755, ECIAI1_3914, ECIAI1_3976, ECIAI1_1256, ECIAI1_2127, ECIAI1_2126, ECIAI1_2515, ECIAI1_3913, ECIAI1_4177, ECIAI1_2128, ECIAI1_2124, ECIAI1_2585, ECIAI1_0086, ECIAI1_3324, ECIAI1_3977, ECIAI1_3978, ECIAI1_3975, ECIAI1_0084, ECIAI1_3974, ECIAI1_3973, ECIAI1_3337, ECIAI1_0089, ECIAI1_0087, ECIAI1_0090, ECIAI1_4189, ECIAI1_0880, ECIAI1_1301, ECIAI1_3205, ECIAI1_2108, ECIAI1_0085, ECIAI1_2330

Subsystem: Cell Envelope Biosynthesis